Path2Models BMID000000140575: Porphyrin and chlorophyll metabolism
Organism: Cryptobacterium curtum (strain ATCC 700683 / DSM 15641 / 12-3)
16 reactions and 18 genes.
The model assigns no subsystems; reactions are grouped by the KEGG pathway of their KEGG reaction, so a group may be only a fragment of its pathway. Arrows are two-way because the pipeline did not curate directions.

reaction | equation | compartment | EC | gene rule | PMID
MNXR55401_i: protoheme ferro-lyase (protoporphyrin-forming) | 2 H(+) + heme b <=> Fe(2+) + Protoporphyrin | intracellular | 4.99.1.1 | Ccur_06370 or MetaCyc_GH4Z_639_MONOMER | -
MNXR55914_i: S-Adenosyl-L-methionine:uroporphyrin-III C-methyltransferase | H(+) + 2 H(+) + siroheme <=> Fe(2+) + sirohydrochlorin | intracellular | 4.99.1.4 | Ccur_12390 | -
MNXR32398_i: S-Adenosyl-L-methionine:uroporphyrin-III C-methyltransferase | H(+) + NADH(2-) + sirohydrochlorin <=> NAD(+) + dihydrosirohydrochlorin | intracellular | 1.3.1.76, 2.1.1.107 | Ccur_12390 | -
MNXR32574_i: S-adenosyl-L-methionine:uroporphyrin-III C-methyltransferase | H(+) + 2 S-adenosyl-L-homocysteine + dihydrosirohydrochlorin <=> 2 S-adenosyl-L-methionine + uroporphyrinogen III(8-) | intracellular | 2.1.1.107 | Ccur_12360 | -
MNXR1273_i: coproporphyrinogen-III:S-adenosyl-L-methionine oxidoreductase(decarboxylating) | 2 CO(2) + 2 5'-deoxyadenosine + protoporphyrinogen(2-) + 2 L-methionine zwitterion <=> 2 S-adenosyl-L-methionine + coproporphyrinogen III(4-) | intracellular | 1.3.99.22 | Ccur_07700 or MetaCyc_GH4Z_772_MONOMER | -
MNXR1272_i: Coproporphyrinogen:oxygen oxidoreductase(decarboxylating) | 2 H(+) + dioxygen + coproporphyrinogen III(4-) <=> 2 CO(2) + 2 H2O + protoporphyrinogen(2-) | intracellular | 1.3.3.3 | Ccur_07700 | -
MNXR5061_i: L-threonine-O-3-phosphate carboxy-lyase | H(+) + O-phosphonato-L-threonine(2-) <=> CO(2) + (R)-1-ammoniopropan-2-yl phosphate(1-) | intracellular | 4.1.1.81 | Ccur_06320 | -
MNXR5288_i: Uroporphyrinogen-III carboxy-lyase | 4 H(+) + uroporphyrinogen III(8-) <=> 4 CO(2) + coproporphyrinogen III(4-) | intracellular | 4.1.1.37 | - | -
MNXR56673_i: protoporphyrinogen-IX:oxygen oxidoreductase | 3 hydrogen peroxide + Protoporphyrin <=> protoporphyrinogen(2-) + 3 dioxygen | intracellular | 1.3.3.4 | - | -
MNXR5287_i: Hydroxymethylbilane hydro-lyase(cyclizing) | H2O + uroporphyrinogen III(8-) <=> preuroporphyrinogen(8-) | intracellular | 4.2.1.75 | Ccur_12360 | -
MNXR2980_i: porphobilinogen:(4-[2-carboxyethyl]-3-[carboxymethyl]pyrrol-2-yl)methyltransferase (hydrolysing) | H2O + 4 porphobilinogen(1-) <=> 4 NH4(+) + preuroporphyrinogen(8-) | intracellular | 2.5.1.61, 4.2.1.24, 4.3.1.8 | Ccur_12370 | -
MNXR55730_i: Magnesium-protoporphyrin IX chelatase | H2O + ATP + Mg(2+) + Protoporphyrin <=> 3 H(+) + ADP + phosphate + Mg-protoporphyrin | intracellular | 6.6.1.1 | MetaCyc_GH4Z_705_MONOMER | -
MNXR4380_i: 5-aminolevulinate hydro-lyase (adding 5-aminolevulinate and cyclizing; porphobilinogen-forming) | H(+) + 2 H2O + porphobilinogen(1-) <=> 2 5-aminolevulinate | intracellular | 4.2.1.24 | Ccur_12340 or MetaCyc_GH4Z_1236_MONOMER | -
MNXR2422_i: (S)-4-Amino-5-oxopentanoate 4,5-aminomutase | 5-aminolevulinate <=> (S)-4-amino-5-oxopentanoic acid zwitterion | intracellular | 5.4.3.8 | Ccur_12310 or MetaCyc_GH4Z_1233_MONOMER | -
MNXR48203_i: L-glutamate-semialdehyde: NADP+ oxidoreductase(L-glutamyl-tRNA(Glu)-forming) | H(+) + NADPH + L-glutamyl-tRNA(Glu) <=> (S)-4-amino-5-oxopentanoic acid zwitterion + NADP(+) + tRNA(Glu) | intracellular | 1.2.1.70 | Ccur_12380 or MetaCyc_GH4Z_1240_MONOMER | -
MNXR48752_i: L-glutamate:tRNA(Glu) ligase (AMP-forming) | ATP + L-glutamate + tRNA(Glu) <=> diphosphate(3-) + AMP + L-glutamyl-tRNA(Glu) | intracellular | 6.1.1.17, 6.1.1.24 | Ccur_07310 or Ccur_08460 or MetaCyc_GH4Z_848_MONOMER | -